AGORA 1.03 Pseudomonas fluorescens PfO-1: Tryptophan metabolism
Organism: Pseudomonas fluorescens PfO-1
13 reactions and 15 genes.

1. 5-Hydroxy-L-Tryptophan Decarboxy-Lyase, EC 4.1.1.28
   5-hydroxy-L-tryptophan + H+ -> CO2 + serotonin(1+)  (cytosol)
   Genes: g.353.peg.977

2. 5-Hydroxykynurenamine Decarboxy-Lyase, EC 4.1.1.28
   5-hydroxykynurenine + H+ -> 5-Hydroxykynurenamine + CO2  (cytosol)
   Genes: g.353.peg.977

3. Acetyl Coenzyme A C-Acetyltransferase, EC 2.3.1.9
   2 Acetyl-CoA <-> Acetoacetyl-CoA + CoA  (cytosol)
   Genes: (g.353.peg.1396 or g.353.peg.2488 or g.353.peg.2832 or g.353.peg.284 or g.353.peg.2967 or g.353.peg.1576) or (g.353.peg.1387 or g.353.peg.284 or g.353.peg.2832)

4. anthranilate synthase, EC 4.1.3.27
   chorismate + L-glutamine -> anthranilate + L-glutamate(1-) + H+ + pyruvate  (cytosol)
   Genes: 205922.3.peg.4172 or 205922.3.peg.4175

5. anthranilate phosphoribosyltransferase, EC 2.4.2.18
   anthranilate + 5-Phospho-alpha-D-ribose 1-diphosphate -> Diphosphate + N-(5-Phospho-D-ribosyl)anthranilate  (cytosol)
   Genes: 205922.3.peg.4171

6. phosphoribosylanthranilate isomerase, EC 5.3.1.24
   N-(5-Phospho-D-ribosyl)anthranilate <-> 1-(2-Carboxyphenylamino)-1-deoxy-D-ribulose 5-phosphate  (cytosol)
   Genes: 205922.3.peg.2216

7. indole-3-glycerol-phosphate synthase, EC 4.1.1.48
   1-(2-Carboxyphenylamino)-1-deoxy-D-ribulose 5-phosphate + H+ -> C-(3-Indolyl)-glycerol 3-phosphate + CO2 + H2O  (cytosol)
   Genes: 205922.3.peg.4170

8. tryptophan synthase (indoleglycerol phosphate), EC 4.2.1.20
   C-(3-Indolyl)-glycerol 3-phosphate + L-serine -> Glyceraldehyde 3-phosphate + H2O + L-tryptophan  (cytosol)
   Genes: 205922.3.peg.90 or 205922.3.peg.91

9. L-Tryptophan Decarboxy-Lyase, EC 4.1.1.28
   H+ + L-tryptophan -> CO2 + tryptaminium  (cytosol)
   Genes: g.353.peg.977

10. Tryptophanase (L-tryptophan) irreversible
   H2O + L-tryptophan -> Indole + Ammonium + pyruvate  (cytosol)

11. tryptophan synthase (indole), EC 4.2.1.122, 4.2.1.20
   Indole + L-serine -> H2O + L-tryptophan  (cytosol)
   Genes: 205922.3.peg.90 or 205922.3.peg.91

12. tryptophan synthase (indoleglycerol phosphate), EC 4.1.2.8, 4.2.1.20
   C-(3-Indolyl)-glycerol 3-phosphate -> Glyceraldehyde 3-phosphate + Indole  (cytosol)
   Genes: 205922.3.peg.90 or 205922.3.peg.91

13. anthranilate synthase 2, EC 4.1.3.27
   chorismate + Ammonium -> anthranilate + H2O + H+ + pyruvate  (cytosol)
   Genes: 205922.3.peg.4172 or 205922.3.peg.4175

Genes: g.353.peg.977, g.353.peg.1396, g.353.peg.2488, g.353.peg.2832, g.353.peg.284, g.353.peg.2967, g.353.peg.1576, g.353.peg.1387, 205922.3.peg.4171, 205922.3.peg.4172, 205922.3.peg.4175, 205922.3.peg.4170, 205922.3.peg.2216, 205922.3.peg.90, 205922.3.peg.91